D-Glutamine and D-glutamate metabolism in Secundilactobacillus kimchicus JCM 15530
Subsystem of Lactobacillus kimchicus JCM 15530 (Tjmoutinho/Lactobacillus), a genome-scale metabolic model of Secundilactobacillus kimchicus JCM 15530. It holds 3 reactions and 3 genes.
The model file names no subsystems; reactions are grouped by the subsystem or pathway that their identifiers have in BiGG, VMH, KEGG or MetaCyc, so a group may be only a fragment of its pathway.

1. glutamate racemase, EC 5.1.1.3
   L-Glutamate ⇌ D-Glutamate  (cytosol)
   Genes: 1302272_._5_._peg_._647 or 1302272_._5_._peg_._964

2. UDP-N-acetylmuramoyl-L-alanine:D-glutamate ligase(ADP-forming), EC 6.3.2.9
   ATP + D-Glutamate + UDP-N-acetylmuramoyl-L-alanine → ADP + Phosphate + H+ + UDP-N-acetylmuramoyl-L-alanyl-D-glutamate  (cytosol)
   Genes: 1302272_._5_._peg_._477

3. UDP-N-acetylmuramate:L-alanine ligase (ADP-forming), EC 6.3.2.8
   ATP + L-Alanine + UDP-MurNAc → ADP + Phosphate + H+ + UDP-N-acetylmuramoyl-L-alanine  (cytosol)

Genes: 1302272_._5_._peg_._477, 1302272_._5_._peg_._647, 1302272_._5_._peg_._964